# Degradation of aromatic compounds - Variovorax paradoxus S110
KEGG pathway vap01220
Organism: Variovorax paradoxus S110 (Prokaryotes > Bacteria > Betaproteobacteria > Variovorax)
Projected from a reference pathway through KEGG orthologs, so not all of it need apply to this organism.
Class: Pathway map

[Homoprotocatechuate degradation, homoprotocatechuate => 2-oxohept-3-enedioate (module M00533, complete in this genome)]
1) 3,4-Dihydroxyphenylacetate => 2-Hydroxy-5-carboxymethylmuconate semialdehyde. 3,4-Dihydroxyphenylacetate + Oxygen <=> 2-Hydroxy-5-carboxymethylmuconate semialdehyde (R03303, EC 1.13.11.15). Catalysed by 3,4-dihydroxyphenylacetate 2,3-dioxygenase: Vapar_0242.
2) 2-Hydroxy-5-carboxymethylmuconate semialdehyde => 5-Carboxymethyl-2-hydroxymuconate. 2-Hydroxy-5-carboxymethylmuconate semialdehyde + NAD+ + H2O <=> 5-Carboxymethyl-2-hydroxymuconate + NADH + H+ (R04418, EC 1.2.1.60). Catalysed by 5-carboxymethyl-2-hydroxymuconic-semialdehyde dehydrogenase: Vapar_0243.
3) 5-Carboxymethyl-2-hydroxymuconate <=> 5-Carboxy-2-oxohept-3-enedioate (R04379, EC 5.3.3.10). Catalysed by 5-carboxymethyl-2-hydroxymuconate isomerase: Vapar_0241.
4) 5-Carboxy-2-oxohept-3-enedioate => 2-Hydroxyhepta-2,4-dienedioate. 5-Carboxy-2-oxohept-3-enedioate <=> 2-Hydroxyhepta-2,4-dienedioate + CO2 (R04380, EC 4.1.1.68). Catalysed by 5-oxopent-3-ene-1,2,5-tricarboxylate decarboxylase / 2-hydroxyhepta-2,4-diene-1,7-dioate isomerase: Vapar_0244, Vapar_0245.
5) 2-Hydroxyhepta-2,4-dienedioate => 2-Oxohept-3-enedioate. 2-Oxohept-3-enedioate <=> 2-Hydroxyhepta-2,4-dienedioate (R04134, EC 5.3.3.-). Catalysed by 5-oxopent-3-ene-1,2,5-tricarboxylate decarboxylase / 2-hydroxyhepta-2,4-diene-1,7-dioate isomerase: Vapar_0244, Vapar_0245.

[Catechol ortho-cleavage, catechol => 3-oxoadipate (module M00568, partly present)]
1) Catechol => cis,cis-Muconate. Reaction R00817. No gene is listed for this step.
2) cis,cis-Muconate <=> (S)-5-Oxo-2,5-dihydrofuran-2-acetate (R06989, EC 5.5.1.1). Catalysed by muconate cycloisomerase: Vapar_6060.
3) (S)-5-Oxo-2,5-dihydrofuran-2-acetate => 2-Oxo-2,3-dihydrofuran-5-acetate. Reaction R06990. No gene is listed for this step.
4) 2-Oxo-2,3-dihydrofuran-5-acetate => 3-Oxoadipate. 2-Oxo-2,3-dihydrofuran-5-acetate + H2O <=> 3-Oxoadipate (R02991, EC 3.1.1.24). Catalysed by 3-oxoadipate enol-lactonase: Vapar_3321.

[Further reactions]
- 2-Hydroxymuconate <=> gamma-Oxalocrotonate (R03966, EC 5.3.2.6). Catalysed by 4-oxalocrotonate tautomerase: Vapar_0078, Vapar_4359, Vapar_6046.
- 2-Hydroxy-2,4-pentadienoate => 4-Hydroxy-2-oxopentanoate. 2-Hydroxy-2,4-pentadienoate + H2O <=> 4-Hydroxy-2-oxopentanoate (R02601, EC 4.2.1.80). Catalysed by 2-keto-4-pentenoate hydratase: Vapar_0110, Vapar_2908.
- 2-Hydroxy-5-methyl-cis,cis-muconate <=> 2-Oxo-5-methyl-cis-muconate (R05389, EC 5.3.2.6). Catalysed by 4-oxalocrotonate tautomerase: Vapar_0078, Vapar_4359, Vapar_6046.
- trans-Cinnamate => cis-3-(3-Carboxyethenyl)-3,5-cyclohexadiene-1,2-diol. trans-Cinnamate + Oxygen + NADH + H+ <=> cis-3-(3-Carboxyethenyl)-3,5-cyclohexadiene-1,2-diol + NAD+ (R06783, EC 1.14.12.19). Catalysed by 3-phenylpropionate/trans-cinnamate dioxygenase ferredoxin reductase component: Vapar_4035, Vapar_4289, Vapar_5346; 3-phenylpropionate/trans-cinnamate dioxygenase ferredoxin component: Vapar_4288.
- trans-3-Hydroxycinnamate => trans-2,3-Dihydroxycinnamate. trans-3-Hydroxycinnamate + Oxygen + NADH + H+ <=> trans-2,3-Dihydroxycinnamate + H2O + NAD+ (R06787, EC 1.14.13.127). Catalysed by 3-(3-hydroxy-phenyl)propionate hydroxylase: Vapar_0291, Vapar_0623, Vapar_4781, Vapar_5105.
- E-Phenylitaconyl-CoA => (2S)-[(R)-Hydroxy(phenyl)methyl]succinyl-CoA. E-Phenylitaconyl-CoA + H2O <=> (2S)-[(R)-Hydroxy(phenyl)methyl]succinyl-CoA (R05599, EC 4.2.1.180). Catalysed by (E)-benzylidenesuccinyl-CoA hydratase: Vapar_4306.
- Naphthalene => cis-1,2-Dihydronaphthalene-1,2-diol. Naphthalene + Oxygen + NADH + H+ <=> cis-1,2-Dihydronaphthalene-1,2-diol + NAD+ (R02968, EC 1.14.12.12). Catalysed by naphthalene 1,2-dioxygenase ferredoxin component: Vapar_5347.
- 3-Methyl-cis,cis-hexadienedioate <=> 3-Methylmuconolactone (R09229, EC 5.5.1.1). Catalysed by muconate cycloisomerase: Vapar_6060.
- 3,4-Dihydroxybenzoate => 3-Carboxy-cis,cis-muconate. 3,4-Dihydroxybenzoate + Oxygen <=> 3-Carboxy-cis,cis-muconate (R01631, EC 1.13.11.3). Catalysed by protocatechuate 3,4-dioxygenase, alpha subunit: Vapar_4465; protocatechuate 3,4-dioxygenase, beta subunit: Vapar_2786, Vapar_4464.
- 3-Carboxy-cis,cis-muconate => 2-Carboxy-2,5-dihydro-5-oxofuran-2-acetate. 2-Carboxy-2,5-dihydro-5-oxofuran-2-acetate <=> 3-Carboxy-cis,cis-muconate (R03307, EC 5.5.1.2). Catalysed by 3-carboxy-cis,cis-muconate cycloisomerase: Vapar_3324.
- 2-Carboxy-2,5-dihydro-5-oxofuran-2-acetate => 2-Oxo-2,3-dihydrofuran-5-acetate. 2-Carboxy-2,5-dihydro-5-oxofuran-2-acetate <=> 2-Oxo-2,3-dihydrofuran-5-acetate + CO2 (R03470, EC 4.1.1.44). Catalysed by 4-carboxymuconolactone decarboxylase: Vapar_3323, Vapar_3680, Vapar_5881, Vapar_6153.
- 4-Hydroxybenzoate => 3,4-Dihydroxybenzoate. 4-Hydroxybenzoate + Oxygen + NADPH + H+ <=> 3,4-Dihydroxybenzoate + NADP+ + H2O (R01298, EC 1.14.13.2). Catalysed by p-hydroxybenzoate 3-monooxygenase: Vapar_2382.
- epsilon-Caprolactone => 6-Hydroxyhexanoic acid. epsilon-Caprolactone + H2O <=> 6-Hydroxyhexanoic acid (R03751, EC 3.1.1.17). Catalysed by gluconolactonase: Vapar_0705, Vapar_3342, Vapar_5446.
- 2,4-Dichlorophenoxyacetate => 2,4-Dichlorophenol. 2,4-Dichlorophenoxyacetate + 2-Oxoglutarate + Oxygen <=> 2,4-Dichlorophenol + Glyoxylate + Succinate + CO2 (R05419, EC 1.14.11.-). Catalysed by 2,4-dichlorophenoxyacetate dioxygenase: Vapar_2123.
- 2-Chloromaleylacetate => 2-Maleylacetate. 2-Chloromaleylacetate + NADH <=> 2-Maleylacetate + NAD+ + Cl- (R05355, EC 1.3.1.32). Catalysed by maleylacetate reductase: Vapar_5309, Vapar_5421, Vapar_6132.
- 4-Chlorophenoxyacetate => 4-Chlorophenol. 4-Chlorophenoxyacetate + 2-Oxoglutarate + Oxygen <=> 4-Chlorophenol + Glyoxylate + Succinate + CO2 (R05493, EC 1.14.11.-). Catalysed by 2,4-dichlorophenoxyacetate dioxygenase: Vapar_2123.
- 3-(3-Hydroxyphenyl)propanoic acid => 3-(2,3-Dihydroxyphenyl)propanoate. 3-(3-Hydroxyphenyl)propanoic acid + Oxygen + NADH + H+ <=> 3-(2,3-Dihydroxyphenyl)propanoate + H2O + NAD+ (R06786, EC 1.14.13.127). Catalysed by 3-(3-hydroxy-phenyl)propionate hydroxylase: Vapar_0291, Vapar_0623, Vapar_4781, Vapar_5105.
- Phenylpropanoate => cis-3-(Carboxy-ethyl)-3,5-cyclo-hexadiene-1,2-diol. Phenylpropanoate + Oxygen + NADH + H+ <=> cis-3-(Carboxy-ethyl)-3,5-cyclo-hexadiene-1,2-diol + NAD+ (R06782, EC 1.14.12.19). Catalysed by 3-phenylpropionate/trans-cinnamate dioxygenase ferredoxin reductase component: Vapar_4035, Vapar_4289, Vapar_5346; 3-phenylpropionate/trans-cinnamate dioxygenase ferredoxin component: Vapar_4288.
- 1-Methylnaphthalene => cis-1,2-Dihydroxy-1,2-dihydro-8-methylnaphthalene. 1-Methylnaphthalene + Oxygen + NADH + H+ <=> cis-1,2-Dihydroxy-1,2-dihydro-8-methylnaphthalene + NAD+ (R06909, EC 1.14.12.12). Catalysed by naphthalene 1,2-dioxygenase ferredoxin component: Vapar_5347.
- 1-Hydroxymethylnaphthalene => 1-Naphthaldehyde. 1-Hydroxymethylnaphthalene + NAD+ <=> 1-Naphthaldehyde + NADH + H+ (R06917, EC 1.1.1.1). Catalysed by S-(hydroxymethyl)glutathione dehydrogenase / alcohol dehydrogenase: Vapar_1703.
- (2-Naphthyl)methanol => 2-Naphthaldehyde. (2-Naphthyl)methanol + NAD+ <=> 2-Naphthaldehyde + NADH + H+ (R06927, EC 1.1.1.1). Catalysed by S-(hydroxymethyl)glutathione dehydrogenase / alcohol dehydrogenase: Vapar_1703.
- Nitrobenzene => Catechol. Nitrobenzene + Oxygen + NADH + H+ <=> Catechol + Nitrite + NAD+ (R07706, EC 1.14.12.23). Catalysed by naphthalene 1,2-dioxygenase ferredoxin component: Vapar_5347.
- 2-Bromomaleylacetate => 2-Maleylacetate. 2-Bromomaleylacetate + NADH + H+ <=> 2-Maleylacetate + NAD+ + Bromide (R07781, EC 1.3.1.32). Catalysed by maleylacetate reductase: Vapar_5309, Vapar_5421, Vapar_6132.
- 2,4-Dinitrotoluene => 4-Methyl-5-nitrocatechol. 2,4-Dinitrotoluene + NADH + Oxygen + H+ <=> 4-Methyl-5-nitrocatechol + NAD+ + Nitrite (R09233, EC 1.14.12.24). Catalysed by naphthalene 1,2-dioxygenase ferredoxin component: Vapar_5347.

[Modules complete in this genome]
- Homoprotocatechuate degradation, homoprotocatechuate => 2-oxohept-3-enedioate (M00533)
